AGORA2 Pseudomonas stutzeri XLDN R: Terpenoid backbone biosynthesis
Organism: Pseudomonas stutzeri XLDN R
17 reactions and 9 genes.
Reactions are grouped by the subsystem they have in other AGORA2 strains.

1. 1-deoxy-D-xylulose 5-phosphate synthase (DXPS), EC 4.1.3.37
   Glyceraldehyde 3-phosphate + H+ + Pyruvate → CO2 + 1-deoxy-D-xylulose 5-phosphate  (cytoplasm)
   Genes: 1200345.6.4199.peg

2. 1-deoxy-D-xylulose reductoisomerase, reversible (DXPRIr), EC 1.1.1.267
   1-deoxy-D-xylulose 5-phosphate + H+ + NADPH ⇌ 2-C-methyl-D-erythritol 4-phosphate + NADP+  (cytoplasm)
   Genes: A598_RS0106065

3. 2-C-methyl-D-erythritol 4-phosphate cytidylyltransferase (MEPCT), EC 2.7.7.60
   2-C-methyl-D-erythritol 4-phosphate + CTP + H+ → 4-(cytidine 5-diphospho)-2-C-methyl-D-erythritol + Diphosphate  (cytoplasm)
   Genes: A598_RS0115860

4. 4-(cytidine 5-diphospho)-2-C-methyl-D-erythritol kinase (CDPMEK), EC 2.7.1.148
   4-(cytidine 5-diphospho)-2-C-methyl-D-erythritol + ATP → 2-phospho-4-(cytidine 5-diphospho)-2-C-methyl-D-erythritol + ADP + H+  (cytoplasm)
   Genes: A598_RS0114845

5. 2-C-methyl-D-erythritol 2,4-cyclodiphosphate synthase (MECDPS), EC 4.6.1.12
   2-phospho-4-(cytidine 5-diphospho)-2-C-methyl-D-erythritol → 2-C-methyl-D-erythritol 2,4-cyclodiphosphate + CMP  (cytoplasm)
   Genes: A598_RS0115820

6. 2C-methyl-D-erythritol 2,4 cyclodiphosphate dehydratase (MECDPDH2), EC 1.17.7.1
   2-C-methyl-D-erythritol 2,4-cyclodiphosphate + NADH → 1-hydroxy-2-methyl-2-(E)-butenyl 4-diphosphate + H2O + NAD+  (cytoplasm)
   Genes: A598_RS0121320

7. 1-hydroxy-2-methyl-2-(E)-butenyl 4-diphosphate reductase (dmpp) (DMPPS), EC 1.17.1.2
   1-hydroxy-2-methyl-2-(E)-butenyl 4-diphosphate + H+ + NADH → Dimethylallyl diphosphate + H2O + NAD+  (cytoplasm)
   Genes: A598_RS0112540

8. 4-hydroxy-3-methylbut-2-enyl diphosphate reductase (NADP), reversible (DMPPS2r), EC 1.17.1.2
   1-hydroxy-2-methyl-2-(E)-butenyl 4-diphosphate + H+ + NADPH ⇌ Dimethylallyl diphosphate + H2O + NADP+  (cytoplasm)
   Genes: A598_RS0112540

9. 1-hydroxy-2-methyl-2-(E)-butenyl 4-diphosphate reductase (ipdp) (IPDPS), EC 1.17.1.2
   1-hydroxy-2-methyl-2-(E)-butenyl 4-diphosphate + H+ + NADH → H2O + Isopentenyl diphosphate + NAD+  (cytoplasm)
   Genes: A598_RS0112540

10. all-trans-Heptaprenyltransferase (HETT), EC 2.5.1.90
   all-trans-Heptaprenyl diphosphate + Isopentenyl diphosphate → all-trans-Octaprenyl diphosphate + Diphosphate  (cytoplasm)

11. trans-hexaprenyltranstransferase (HEXTT), EC 2.5.1.30
   all-trans-Hexaprenyl diphosphate + Isopentenyl diphosphate → all-trans-Heptaprenyl diphosphate + Diphosphate  (cytoplasm)

12. Hexaprenyl-pyrophosphate-synthase (IPFPHS), EC 2.5.1.83
   Farnesyl diphosphate + 3 Isopentenyl diphosphate → all-trans-Hexaprenyl diphosphate + 3 Diphosphate  (cytoplasm)

13. isopentenyl-diphosphateNAD(P)+ oxidoreductase (IPDPS2), EC 1.17.1.2
   1-hydroxy-2-methyl-2-(E)-butenyl 4-diphosphate + H+ + NADPH → H2O + Isopentenyl diphosphate + NADP+  (cytoplasm)
   Genes: A598_RS0112540

14. geranylgeranyltransferase (GGT), EC 2.5.1.32
   2 2-trans,6-trans,10-trans-geranylgeranyl diphosphate(3-) ⇌ Prephytoene diphosphate + Diphosphate  (cytoplasm)
   Genes: A598_RS0113415

15. geranylgeranyltransferase (PPHTDK), EC 2.5.1.32
   Prephytoene diphosphate ⇌ Phytoene + Diphosphate  (cytoplasm)
   Genes: A598_RS0113415

16. geranylgeranyltransferase (PPHTDT), EC 2.5.1.32
   Prephytoene diphosphate ⇌ 15-cis-Phytoene + Diphosphate  (cytoplasm)
   Genes: A598_RS0113415

17. solanesyl-diphosphate:4-hydroxybenzoate nonaprenyltransferase (SDPNPT)
   4-hydroxybenzoate + all-trans-Nonaprenyl diphosphate; solanesyl diphosphate ⇌ Nonaprenyl-4-hydroxybenzoate + Diphosphate  (cytoplasm)
   Genes: A598_RS0118635